Vancomycin resistance - Asticcacaulis sp. MM231
KEGG pathway astm01502
Organism: Asticcacaulis sp. MM231 (Prokaryotes > Bacteria > Alphaproteobacteria > Asticcacaulis)
Projected from a reference pathway through KEGG orthologs, so not all of it need apply to this organism.
Only part of this genome's gene assignments is listed here.
Class: Human Diseases > Drug resistance: antimicrobial

Vancomycin (VCM) is a glycopeptide antibiotic agent that inhibits the synthesis of peptidolgycan in the production of bacterial cell walls. It is active in most Gram-positive bacteria and acts by binding to the D-Ala-D-Ala C-terminus of pentapeptide, thus blocking the addition of subunits to the peptidoglycan backbone. The resistance to VCM was first described among enterococci in the late 1980s in Europe. Subsequently, vancomycin-resistant enteococci (VRE) have been observed in many countries. The genes encoding resistance are carried on plasmids that can tranfer themselves from cell to cell and on tranponsons that can jump from plamids to the chromosome. Up to now, at least six resistance operon types are characterized, namely VanA, VanB, VanC, VanD, VanE and VanG. The VanA and VanB operons are detected on plasmids or in the chromosome, whereas the rest are found in the chromosome. In addition, Streptomyces, which is non-pathogenic, non-glycopeptide-producing actinomycete, also shows high-level resistance to VCM. In Streptomyces, novel genes (vanK and vanJ) are characterized with no counterparts found in the resistance clusters of pathogenic bacteria. The expression of vancomycin resistance pathway is induced by the VanS-VanR two component system, and D-Ala-D-Lac or D-Ala-D-Ser dipsipeptides are formed in place of D-Ala-D-Ala dipeptide. Thus, VCM cannot bind to pentadepsipeptide[D-Lac] or pentadepsipeptide[D-Ser]. The D-Ala-D-Lac variation shows high levels of resistance to VCM, especially in VanA type, wheras the D-Ala-D-Ser variation shows low levels of resistance. The modified pepidoglycan can interact with cross-linking enzymes (PBPs), thus cell wall is successfully formed.

Genes:
* mraY (MMA231_01000): phospho-N-acetylmuramoyl-pentapeptide-transferase [K01000; EC 2.7.8.13]
* alr (MMA231_04257): alanine racemase [K01775; EC 5.1.1.1]
* ddlB (MMA231_00918): D-alanine-D-alanine ligase [K01921; EC 6.3.2.4]
* murF (MMA231_00999): UDP-N-acetylmuramoyl-tripeptide--D-alanyl-D-alanine ligase [K01929; EC 6.3.2.10]
* murG_1 (MMA231_01005): UDP-N-acetylglucosamine--N-acetylmuramyl-(pentapeptide) pyrophosphoryl-undecaprenol N-acetylglucosamine transferase [K02563; EC 2.4.1.227]
